One subsystem of Lactobacillus salivarius DSM 20555 = ATCC 11741 (Tjmoutinho/Lactobacillus), a genome-scale metabolic model of Ligilactobacillus salivarius DSM 20555 = ATCC 11741: 3 reactions and 2 genes.
The model file names no subsystems; reactions are grouped by the subsystem or pathway that their identifiers have in BiGG, VMH, KEGG or MetaCyc, so a group may be only a fragment of its pathway.

1. rxn03366, EC 1.2.1.-
   H2O + NADP + 5-(2'-Formylethyl)-4,6-dihydroxypicolinate <=> NADPH + 2 H+ + 5-(2'-Carboxyethyl)-4,6-dihydroxypicolinate  (cytosol)
   Genes: 1423799_._3_._peg_._505

2. rxn03365, EC 1.2.1.-
   H2O + NAD + 5-(2'-Formylethyl)-4,6-dihydroxypicolinate <=> NADH + 2 H+ + 5-(2'-Carboxyethyl)-4,6-dihydroxypicolinate  (cytosol)
   Genes: 1423799_._3_._peg_._505

3. Indole-3-acetamide amidohydrolase, EC 3.5.1.4
   H2O + Indole-3-acetamide => NH3 + Indoleacetate  (cytosol)
   Genes: 1423799_._3_._peg_._949

Subsystem: Tryptophan metabolism